AGORA2 Streptococcus agalactiae GB00663: genome-scale metabolic model of Streptococcus agalactiae GB00663 (version 2.01)
AGORA2 reconstructs the metabolism of human-associated microbes: drafts from KBase/ModelSEED refined with the DEMETER pipeline (Heinken et al. 2023, PMID 36658342).

The model has 2188 reactions, 1970 metabolites and 887 genes. Metabolites by compartment: cytosol 1507, extracellular space 463.

Subsystems (reactions, genes):
- Exchange/demand reaction: 477, 125
- Transport, extracellular: 470, 127
- Drug metabolism: 174, 3
- Glycerophospholipid metabolism: 128, 40
- Fatty acid synthesis: 120, 9
- Nucleotide interconversion: 70, 50
- Cell wall biosynthesis: 60, 33
- Glycolysis/gluconeogenesis: 34, 45
- Folate metabolism: 28, 27
- Xenobiotics metabolism: 26, 22
- Methionine and cysteine metabolism: 24, 30
- Pyruvate metabolism: 23, 38
- Pyrimidine synthesis: 22, 21
- Ubiquinone and other terpenoid-quinone biosynthesis: 20, 2
- Pentose phosphate pathway: 19, 30
- Starch and sucrose metabolism: 19, 12
- Arginine and proline metabolism: 18, 25
- Pentose and glucuronate interconversions: 18, 23
- Aminosugar metabolism: 18, 26
- Peptide metabolism: 18, 2
- Fructose and mannose metabolism: 16, 25
- Glycine, serine, alanine, and threonine metabolism: 16, 18
- Flavonoid, isoflavonoid, and polyphenol metabolism: 16, 12
- Purine catabolism: 14, 17
- NAD metabolism: 14, 17
- Vitamin B2 metabolism: 13, 16
- Histidine metabolism: 13, 7
- Reactions with no subsystem: 13, 19
- Pyrimidine catabolism: 12, 13
- Valine, leucine, and isoleucine metabolism: 12, 6
- Fatty acid oxidation: 11, 11
- Purine synthesis: 11, 11
- Phenylalanine metabolism: 11, 15
- CoA synthesis: 10, 11
- Vitamin B12 metabolism: 10, 0
- Miscellaneous: 10, 17
- Thiamine metabolism: 10, 18
- Propanoate metabolism: 9, 17
- Alanine and aspartate metabolism: 8, 8
- Terpenoid backbone biosynthesis: 8, 6
- Galactose metabolism: 8, 9
- Beta-alanine metabolism: 7, 11
- Heme synthesis: 7, 1
- Squalene and cholesterol synthesis: 7, 14
- Vitamin B6 metabolism: 6, 6
- Tryptophan metabolism: 6, 6
- Inositol phosphate metabolism: 6, 5
- Lysine metabolism: 5, 4
- Butanoate metabolism: 5, 10
- Sulfur metabolism: 5, 11
- Glutamate metabolism: 5, 5
- Glutathione metabolism: 5, 6
- Urea cycle: 5, 5
- Glyoxylate and dicarboxylate metabolism: 5, 6
- Tyrosine metabolism: 4, 9
- Nucleotide salvage pathway: 4, 9
- Nucleotide sugar metabolism: 4, 9
- Cholesterol metabolism: 4, 3
- O-glycan degradation: 4, 1
- Vitamin A metabolism: 4, 7
- Tetrahydrobiopterin metabolism: 3, 3
- Bile acid metabolism: 3, 6
- Geraniol degradation: 3, 5
- Fatty acid biosynthesis: 3, 1
- Benzoate degradation: 2, 3
- Zeatin biosynthesis: 2, 2
- Toluene degradation: 2, 2
- Plant polysaccharide degradation: 2, 2
- N-glycan degradation: 2, 1
- Ascorbate and aldarate metabolism: 2, 4
- Biotin metabolism: 2, 5
- Atrazine degradation: 2, 4
- C5-branched dibasic acid metabolism: 2, 4
- tRNA Charging: 2, 1
- Lipopolysaccharide biosynthesis: 2, 3
- Histone phosphorylation: 2, 4
- Limonene and pinene degradation: 2, 2
- Unassigned: 2, 7
- Selenoamino acid metabolism: 2, 4
- ROS detoxification: 2, 2
- Taurine and hypotaurine metabolism: 2, 4
- Others: 2, 6
- Carbon fixation pathways in prokaryotes: 1, 1
- Steroid metabolism: 1, 1
- Sphingolipid metabolism: 1, 2
- Biosynthesis of siderophore group nonribosomal peptides: 1, 3
- Primary amine metabolism: 1, 5
- Citric acid cycle: 1, 2
- Cyanoamino acid metabolism: 1, 3
- Oxidative phosphorylation: 1, 2
- Lipoate metabolism: 1, 2
- CoA catabolism: 1, 1
- Bile acid synthesis: 1, 4